Pathway: Aminobenzoate degradation - Listeria monocytogenes J1816 (serotype 4b)
KEGG pathway lmoj00627
Organism: Listeria monocytogenes J1816 (serotype 4b) (Prokaryotes > Bacteria > Bacilli > Listeria)
The steps and any description are KEGG's general ones. This genome's genes are matched to them by orthology.
Class: Metabolism > Xenobiotics biodegradation and metabolism

Reactions:
- Benzoyl phosphate => Benzoate. Benzoyl phosphate + H2O <=> Benzoate + Orthophosphate (R01421, EC 3.6.1.7). Catalysed by acylphosphatase: LM220_07652.
- Benzamide => Benzoate. Benzamide + H2O <=> Benzoate + Ammonia (R05590, EC 3.5.1.4). Catalysed by amidase: LM220_08270.
